AGORA2 Clostridium botulinum F str Langeland: Benzoate degradation
Organism: Clostridium botulinum F str Langeland
5 reactions and 6 genes.

- cis-1,2-dihydroxycyclohexa-3,5-diene-1-carboxylate + NAD+ => Catechol + CO2 + H+ + NADH in the cytosol. 1,2-dihydrodihydroxybenzoate dehydrogenase (EC 1.3.1.25), encoded by CLI_RS06410. MetaNetX MNXR989.
- 4-Carboxy-2-hydroxymuconate semialdehyde + H2O <=> 4-Carboxy-2-oxo-4-pentenoate + Formate + H+ in the cytosol. 4-Carboxy-2-hydroxymuconate semialdehyde Hydrolase, encoded by CLI_RS05015.
- 2-Carboxy-2,5-dihydro-5-oxofuran-2-acetate + H+ => 5-Oxo-4,5-dihydrofuran-2-acetate + CO2 in the cytosol. 4-carboxymuconolactone decarboxylase (EC 4.1.1.44), encoded by WP_012099809.1 or CLI_RS08895 or WP_012100002.1. MetaNetX MNXR228.
- 2-Polyprenylphenol + CO2 <=> 4-Hydroxy-3-polyprenylbenzoate + H+ in the cytosol. 4-hydroxy-3-polyprenylbenzoate carboxy-lyase, encoded by WP_011988045.1.
- H2O + H+ + 4-Oxalocrotonate <=> 4-Hydroxy-2-oxopentanoate + CO2 in the cytosol. 4-Oxalocrotonate decarboxylase, encoded by WP_011988045.1.

Genes: CLI_RS06410, CLI_RS05015, WP_012099809.1, CLI_RS08895, WP_012100002.1, WP_011988045.1